Cholesterol metabolism in Streptococcus pyogenes MGAS315
Subsystem of AGORA2 Streptococcus pyogenes MGAS315, a genome-scale metabolic model of Streptococcus pyogenes MGAS315, version 2.01. It holds 4 reactions and 2 genes.

1. Dimethylallyltranstransferase (DMATT), EC 2.5.1.1
   Dimethylallyl diphosphate + Isopentenyl diphosphate → Geranyl diphosphate + Diphosphate  (cytosol)
   Genes: SPYM3_RS06065 and unknown genes

2. Geranyltranstransferase (GRTT), EC 2.5.1.10
   Geranyl diphosphate + Isopentenyl diphosphate → Farnesyl diphosphate + Diphosphate  (cytosol)
   Genes: unknown genes and SPYM3_RS06065

3. Farnesyltranstransferase (Trans, Trans, Cis-Geranylgeranyl Diphosphate-Generating) (FT), EC 2.5.1.-
   Farnesyl diphosphate + Isopentenyl diphosphate → Diphosphate + trans,trans,cis-Geranylgeranyl diphosphate  (cytosol)
   Genes: SPYM3_RS08805

4. (R)-Mevalonate:NADP+ Oxidoreductase (Coa Acylating) (r0488), EC 1.1.1.34
   CoA + (R)-mevalonate + 2 NADP+ ⇌ 2 H+ + Hydroxymethylglutaryl-CoA + 2 NADPH  (cytosol)

Genes: SPYM3_RS06065, SPYM3_RS08805